Transport, periplasmatic in Stenotrophomonas maltophilia D457 (part 1 of 2)
Subsystem of AGORA2 Stenotrophomonas maltophilia D457, a genome-scale metabolic model of Stenotrophomonas maltophilia D457, version 2.01. It holds 260 reactions.

1. meso-2,6-Diaminoheptanedioate diffusion extracellular to periplasm (26DAP_Mtex)
   meso-2,6-Diaminoheptanedioate [extracellular space] <-> meso-2,6-Diaminoheptanedioate [periplasm]

2. meso-2,6-Diaminoheptanedioate transport via proton symport, reversible, periplasmatic (26DAPt2rpp)
   meso-2,6-Diaminoheptanedioate [periplasm] + H+ [periplasm] <-> meso-2,6-Diaminoheptanedioate [cytosol] + H+ [cytosol]

3. 2-Hydroxyphenylacetate diffusion extracellular to periplasm (2HYOXPLACtex)
   2-Hydroxyphenylacetate [extracellular space] <-> 2-Hydroxyphenylacetate [periplasm]

4. 2-Hydroxyphenylacetate transport in via proton symport reversible, periplasmatic (2HYOXPLACt2rpp)
   2-Hydroxyphenylacetate [periplasm] + H+ [periplasm] <-> 2-Hydroxyphenylacetate [cytosol] + H+ [cytosol]

5. L-dopa diffusion extracellular to periplasm (34DHPHEtex)
   L-dopa [extracellular space] <-> L-dopa [periplasm]

6. L-Dopa transport in via proton symport, periplasmatic (34DHPHEt2pp)
   L-dopa [periplasm] + H+ [periplasm] -> L-dopa [cytosol] + H+ [cytosol]

7. 3-methyl-2-oxopentanoate diffusion extracellular to periplasm (3MOPtex)
   3-methyl-2-oxopentanoate [extracellular space] <-> 3-methyl-2-oxopentanoate [periplasm]

8. 3-Methyl-2-oxopentanoate transport via proton symport reversible, periplasmatic (3MOPt2rpp)
   3-methyl-2-oxopentanoate [periplasm] + H+ [periplasm] <-> 3-methyl-2-oxopentanoate [cytosol] + H+ [cytosol]

9. 4-Aminobenzoate diffusion extracellular to periplasm (4ABZtex)
   4-Aminobenzoate [extracellular space] <-> 4-Aminobenzoate [periplasm]

10. 4-aminobenzoic acid transport via proton symport, periplasmatic (4ABZt2pp)
   4-Aminobenzoate [periplasm] + H+ [periplasm] -> 4-Aminobenzoate [cytosol] + H+ [cytosol]

11. 4-hydroxybenzoate diffusion extracellular to periplasm (4HBZtex)
   4-hydroxybenzoate [extracellular space] <-> 4-hydroxybenzoate [periplasm]

12. 4-Hydroxybenzoate transport via proton symport, periplasmatic (4HBZt2pp)
   4-hydroxybenzoate [periplasm] + H+ [periplasm] <-> 4-hydroxybenzoate [cytosol] + H+ [cytosol]

13. 5-Fluorouracil diffusion extracellular to periplasm (5FURAtex)
   5-Fluorouracil [extracellular space] <-> 5-Fluorouracil [periplasm]

14. 5-Fluorouracil transport via Faciliated Diffusion, periplasmatic (5FURAtpp)
   5-Fluorouracil [periplasm] <-> 5-Fluorouracil [cytosol]

15. 5-hydroxy-L-tryptophan diffusion extracellular to periplasm (5HTRPtex)
   5-hydroxy-L-tryptophan [extracellular space] <-> 5-hydroxy-L-tryptophan [periplasm]

16. L-Dopa transport in via proton symport, periplasmatic (5HTRPt2pp)
   5-hydroxy-L-tryptophan [periplasm] + H+ [periplasm] -> 5-hydroxy-L-tryptophan [cytosol] + H+ [cytosol]

17. 7-Aminoclonazepam diffusion extracellular to periplasm (7A_CZPtex)
   7-Aminoclonazepam [extracellular space] <-> 7-Aminoclonazepam [periplasm]

18. 7-Aminoclonazepam transport, reversible, hypothetical reaction, periplasmatic (t7ACZPpp)
   7-Aminoclonazepam [periplasm] <-> 7-Aminoclonazepam [cytosol]

19. acetoacetate diffusion extracellular to periplasm (ACACtex)
   Acetoacetate [extracellular space] <-> Acetoacetate [periplasm]

20. Acetoacetate Transport via Proton Symport, periplasmatic (ACACt2pp)
   Acetoacetate [periplasm] + H+ [periplasm] <-> Acetoacetate [cytosol] + H+ [cytosol]

21. N-acetyl-D-glucosamine diffusion extracellular to periplasm (ACGAMtex)
   N-acetyl-D-glucosamine [extracellular space] <-> N-acetyl-D-glucosamine [periplasm]

22. N-Acetyl-D-glucosamine transport via PEP:Pyr PTS, periplasmatic (ACGAptspp)
   N-acetyl-D-glucosamine [periplasm] + Phosphoenolpyruvate [cytosol] -> N-acetyl-D-glucosamine 6-phosphate(2-) [cytosol] + Pyruvate [cytosol]

23. Transport of Pyruvate Reversible via Proton Symport, periplasmatic (PYRt2rpp)
   H+ [periplasm] + Pyruvate [periplasm] <-> H+ [cytosol] + Pyruvate [cytosol]

24. acetate diffusion extracellular to periplasm (ACtex)
   Acetate [extracellular space] <-> Acetate [periplasm]

25. acetate transporter, periplasmatic (ACtrpp)
   Acetate [periplasm] <-> Acetate [cytosol]

26. Adenosine diffusion extracellular to periplasm (ADNtex)
   Adenosine [extracellular space] <-> Adenosine [periplasm]

27. Adenosine Transport Cnt3, periplasmatic (ADNCNT3tcpp)
   Adenosine [periplasm] + H+ [periplasm] <-> Adenosine [cytosol] + H+ [cytosol]

28. 2-Oxoglutarate diffusion extracellular to periplasm (AKGtex)
   2-Oxoglutarate [extracellular space] <-> 2-Oxoglutarate [periplasm]

29. 2-oxoglutarate reversible transport via symport, periplasmatic (AKGt2rpp)
   2-Oxoglutarate [periplasm] + H+ [periplasm] <-> 2-Oxoglutarate [cytosol] + H+ [cytosol]

30. D-alanine diffusion extracellular to periplasm (ALA_Dtex)
   D-alanine [extracellular space] <-> D-alanine [periplasm]

31. D-Alanine Transport via Proton Symport, periplasmatic (DALAt2rpp)
   D-alanine [periplasm] + H+ [periplasm] <-> D-alanine [cytosol] + H+ [cytosol]

32. L-alanine diffusion extracellular to periplasm (ALA_Ltex)
   L-alanine [extracellular space] <-> L-alanine [periplasm]

33. Transport of Alanine via Pat4, periplasmatic (ALAPAT4tepp)
   L-alanine [periplasm] <-> L-alanine [cytosol]

34. L-alanine transport in via proton symport, periplasmatic (ALAt2pp)
   L-alanine [periplasm] + H+ [periplasm] -> L-alanine [cytosol] + H+ [cytosol]

35. Alanine-Sodium Symporter, periplasmatic (ALAt4pp)
   L-alanine [periplasm] + Sodium [periplasm] -> L-alanine [cytosol] + Sodium [cytosol]

36. 7-Amino Nitrozepam diffusion extracellular to periplasm (ANZPtex)
   7-Amino Nitrozepam [extracellular space] <-> 7-Amino Nitrozepam [periplasm]

37. 7-Amino Nitrozepam transport, reversible, hypothetical reaction, periplasmatic (tANZPpp)
   7-Amino Nitrozepam [periplasm] <-> 7-Amino Nitrozepam [cytosol]

38. L-arabinose diffusion extracellular to periplasm (ARAB_Ltex)
   L-arabinose [extracellular space] <-> L-arabinose [periplasm]

39. L-arabinose transport via ABC system, periplasmatic (ARBabcpp), EC 3.6.3.17
   L-arabinose [periplasm] + ATP [cytosol] + H2O [cytosol] -> ADP [cytosol] + L-arabinose [cytosol] + H+ [cytosol] + phosphate [cytosol]

40. Arbutin diffusion extracellular to periplasm (ARBTtex)
   Arbutin [extracellular space] <-> Arbutin [periplasm]

41. arbutin transport via PEP:Pyr PTS, periplasmatic (ARBTptspp)
   Arbutin [periplasm] + Phosphoenolpyruvate [cytosol] -> Arbutin 6-phosphate [cytosol] + Pyruvate [cytosol]

42. L-arginine diffusion extracellular to periplasm (ARG_Ltex)
   L-arginine [extracellular space] <-> L-arginine [periplasm]

43. Y+Lat2 Utilized Transport, periplasmatic (r1667pp)
   L-arginine [periplasm] + Ornithine [cytosol] <-> L-arginine [cytosol] + Ornithine [periplasm]

44. Ornithine diffusion extracellular to periplasm (ORNtex)
   Ornithine [extracellular space] <-> Ornithine [periplasm]

45. arsenite diffusion extracellular to periplasm (ASO3tex)
   arsenite [extracellular space] <-> arsenite [periplasm]

46. arsenite transport via diffusion, periplasmatic (ASO3tpp)
   arsenite [periplasm] <-> arsenite [cytosol]

47. arsenate diffusion extracellular to periplasm (ASO4tex)
   arsenate [extracellular space] <-> arsenate [periplasm]

48. Arsenate transport via permease, periplasmatic (ASO4tpp)
   arsenate [periplasm] <-> arsenate [cytosol]

49. L-aspartate diffusion extracellular to periplasm (ASP_Ltex)
   L-aspartate [extracellular space] <-> L-aspartate [periplasm]

50. Aspartate transport via proton symport (2 H), periplasmatic (ASPt2_2pp)
   L-aspartate [periplasm] + 2 H+ [periplasm] <-> L-aspartate [cytosol] + 2 H+ [cytosol]

51. butyrate diffusion extracellular to periplasm (BUTtex)
   Butyrate [extracellular space] <-> Butyrate [periplasm]

52. Butyrate transport via proton symport, periplasmatic (BUTt2pp)
   Butyrate [periplasm] + H+ [periplasm] -> Butyrate [cytosol] + H+ [cytosol]

53. calcium(2+) diffusion extracellular to periplasm (CA2tex), EC 3.6.3.8
   calcium(2+) [extracellular space] <-> calcium(2+) [periplasm]

54. Calcium transport via proton antiport, irreversible, periplasmatic (CAt4ipp)
   calcium(2+) [periplasm] + H+ [cytosol] -> calcium(2+) [cytosol] + H+ [periplasm]

55. Cob(I)alamin diffusion extracellular to periplasm (CBL1tex)
   Cob(I)alamin [extracellular space] <-> Cob(I)alamin [periplasm]

56. Cob(1)alamin transport via ABC system, periplasmatic (CBL1abcpp), EC 3.6.3.33
   ATP [cytosol] + Cob(I)alamin [periplasm] + H2O [cytosol] -> ADP [cytosol] + Cob(I)alamin [cytosol] + H+ [cytosol] + phosphate [cytosol]

57. cadmium transport out via ABC system, periplasmatic (CD2abc1pp)
   ATP [cytosol] + Cadmium [cytosol] + H2O [cytosol] -> ADP [cytosol] + Cadmium [periplasm] + H+ [cytosol] + phosphate [cytosol]

58. cadmium transport out via antiport, reversible, periplasmatic (CD2t6rpp)
   Cadmium [cytosol] + H+ [periplasm] + potassium [periplasm] <-> Cadmium [periplasm] + H+ [cytosol] + potassium [cytosol]

59. Cadmium diffusion extracellular to periplasm (CD2tex)
   Cadmium [extracellular space] <-> Cadmium [periplasm]

60. potassium transport via uniport reversible (facilitated diffusion), periplasmatic (Kt1rpp)
   potassium [periplasm] <-> potassium [cytosol]

61. ZN2t4, periplasmatic (ZN2t4pp)
   H+ [periplasm] + potassium [periplasm] + Zinc [cytosol] <-> H+ [cytosol] + potassium [cytosol] + Zinc [periplasm]

62. Zinc diffusion extracellular to periplasm (ZN2tex)
   Zinc [extracellular space] <-> Zinc [periplasm]

63. cellobiose diffusion extracellular to periplasm (CELLBtex)
   cellobiose [extracellular space] <-> cellobiose [periplasm]

64. Cellobiose transport via ATP transporter, periplasmatic (CELLBabcpp)
   ATP [cytosol] + cellobiose [periplasm] + H2O [cytosol] -> ADP [cytosol] + cellobiose [cytosol] + H+ [cytosol] + phosphate [cytosol]

65. Chloramphenicol diffusion extracellular to periplasm (CHLPHNCLtex)
   Chloramphenicol [extracellular space] <-> Chloramphenicol [periplasm]

66. Chloramphenicol transport, reversible, hypothetical reaction, periplasmatic (tCAPpp)
   Chloramphenicol [periplasm] <-> Chloramphenicol [cytosol]

67. Choline diffusion extracellular to periplasm (CHOLtex)
   Choline [extracellular space] <-> Choline [periplasm]

68. choline transport via proton symport, reversible, periplasmatic (CHLt2rpp)
   Choline [periplasm] + H+ [periplasm] <-> Choline [cytosol] + H+ [cytosol]

69. Citrate diffusion extracellular to periplasm (CITtex)
   Citrate [extracellular space] <-> Citrate [periplasm]

70. citrate transport in via proton symport, periplasmatic (CITt2pp)
   Citrate [periplasm] + H+ [periplasm] -> Citrate [cytosol] + H+ [cytosol]

71. Chloride diffusion extracellular to periplasm (CLtex)
   Chloride [extracellular space] <-> Chloride [periplasm]

72. Major Facilitator(MFS) TCDB:2.A.1.14.6, periplasmatic (r2137pp)
   Chloride [periplasm] <-> Chloride [cytosol]

73. carbon dioxide diffusion extracellular to periplasm (CO2tex)
   CO2 [extracellular space] <-> CO2 [periplasm]

74. CO2 Transporter via Diffusion, periplasmatic (CO2tpp)
   CO2 [periplasm] <-> CO2 [cytosol]

75. Co2+ diffusion extracellular to periplasm (COBALT2tex)
   Co2+ [extracellular space] <-> Co2+ [periplasm]

76. cobalt transport in/out via permease (no H+), periplasmatic (COBALTt5pp)
   Co2+ [cytosol] <-> Co2+ [periplasm]

77. Cu2+ diffusion extracellular to periplasm (CU2tex)
   Cu2+ [extracellular space] <-> Cu2+ [periplasm]

78. Copper transport via ABC system, periplasmatic (Cuabcpp)
   ATP [cytosol] + Cu2+ [periplasm] + H2O [cytosol] -> ADP [cytosol] + Cu2+ [cytosol] + H+ [cytosol] + phosphate [cytosol]

79. Copper export via ATPase, periplasmatic (Cut1pp)
   ATP [cytosol] + Cu2+ [cytosol] + H2O [cytosol] -> ADP [cytosol] + Cu2+ [periplasm] + H+ [cytosol] + phosphate [cytosol]

80. Cytidine diffusion extracellular to periplasm (CYTDtex)
   Cytidine [extracellular space] <-> Cytidine [periplasm]

81. Cytidine Transport in via Proton Symport, Reversible, periplasmatic (CYTDt2rpp)
   Cytidine [periplasm] + H+ [periplasm] <-> Cytidine [cytosol] + H+ [cytosol]

82. Clonazepam diffusion extracellular to periplasm (CZPtex)
   Clonazepam [extracellular space] <-> Clonazepam [periplasm]

83. Clonazepam transport, reversible, hypothetical reaction, periplasmatic (tCZPpp)
   Clonazepam [periplasm] <-> Clonazepam [cytosol]

84. 2-deoxyadenosine diffusion extracellular to periplasm (DAD_2tex)
   2-deoxyadenosine [extracellular space] <-> 2-deoxyadenosine [periplasm]

85. deoxyadenosine transport in via proton symport reversible, periplasmatic (DADNt2rpp)
   2-deoxyadenosine [periplasm] + H+ [periplasm] <-> 2-deoxyadenosine [cytosol] + H+ [cytosol]

86. Deoxycytidine diffusion extracellular to periplasm (DCYTtex)
   Deoxycytidine [extracellular space] <-> Deoxycytidine [periplasm]

87. deoxycytidine transport in via proton symport reversible, periplasmatic (DCYTt2rpp)
   Deoxycytidine [periplasm] + H+ [periplasm] <-> Deoxycytidine [cytosol] + H+ [cytosol]

88. Deoxyguanosine diffusion extracellular to periplasm (DGSNtex)
   Deoxyguanosine [extracellular space] <-> Deoxyguanosine [periplasm]

89. deoxyguanosine transport in via proton symport, periplasmatic (DGSNt2pp)
   Deoxyguanosine [periplasm] + H+ [periplasm] -> Deoxyguanosine [cytosol] + H+ [cytosol]

90. 1,4-Dihydroxy-2-naphthoyl-CoA diffusion extracellular to periplasm (DHNACOAtex)
   1,4-Dihydroxy-2-naphthoyl-CoA [extracellular space] <-> 1,4-Dihydroxy-2-naphthoyl-CoA [periplasm]

91. Transport of 1,4-Dihydroxy-2-naphthoyl-CoA, hypothetical reaction, periplasmatic (tDHNACOApp)
   1,4-Dihydroxy-2-naphthoyl-CoA [periplasm] <-> 1,4-Dihydroxy-2-naphthoyl-CoA [cytosol]

92. Deoxyinosine diffusion extracellular to periplasm (DINtex)
   Deoxyinosine [extracellular space] <-> Deoxyinosine [periplasm]

93. deoxyinosine transport in via proton symport, periplasmatic (DINSt2pp)
   Deoxyinosine [periplasm] + H+ [periplasm] -> Deoxyinosine [cytosol] + H+ [cytosol]

94. Dopamine transport out via proton symport, periplasmatic (DOPAt2pp)
   Dopamine [cytosol] + H+ [cytosol] -> Dopamine [periplasm] + H+ [periplasm]

95. Dopamine diffusion extracellular to periplasm (DOPAtex)
   Dopamine [extracellular space] <-> Dopamine [periplasm]

96. Deoxyuridine diffusion extracellular to periplasm (DURItex)
   Deoxyuridine [extracellular space] <-> Deoxyuridine [periplasm]

97. deoxyuridine transport in via proton symport, periplasmatic (DURIt2pp)
   Deoxyuridine [periplasm] + H+ [periplasm] -> Deoxyuridine [cytosol] + H+ [cytosol]

98. 5-Fluorocytosine diffusion extracellular to periplasm (FCSNtex)
   5-Fluorocytosine [extracellular space] <-> 5-Fluorocytosine [periplasm]

99. 5-fluorocytosine transport via Faciliated Diffusion, periplasmatic (FCSNtpp)
   5-Fluorocytosine [periplasm] <-> 5-Fluorocytosine [cytosol]

100. Fe2+ diffusion extracellular to periplasm (FE2tex)
   Fe2+ [extracellular space] <-> Fe2+ [periplasm]

101. iron (II) transport via ABC system, periplasmatic (FE2abcpp)
   ATP [cytosol] + Fe2+ [periplasm] + H2O [cytosol] -> ADP [cytosol] + Fe2+ [cytosol] + H+ [cytosol] + phosphate [cytosol]

102. Fe3+ diffusion extracellular to periplasm (FE3tex)
   Fe3+ [extracellular space] <-> Fe3+ [periplasm]

103. iron (III) transport via ABC system, periplasmatic (FE3abcpp), EC 3.6.3.30
   ATP [cytosol] + Fe3+ [periplasm] + H2O [cytosol] -> ADP [cytosol] + Fe3+ [cytosol] + H+ [cytosol] + phosphate [cytosol]

104. Folate Transport by ABCa11, periplasmatic (FOLABCCtepp)
   ATP [cytosol] + Folate [cytosol] + H2O [cytosol] -> ADP [cytosol] + Folate [periplasm] + H+ [cytosol] + phosphate [cytosol]

105. Folate diffusion extracellular to periplasm (FOLtex)
   Folate [extracellular space] <-> Folate [periplasm]

106. D-Fructose diffusion extracellular to periplasm (FRUtex)
   D-Fructose [extracellular space] <-> D-Fructose [periplasm]

107. D-fructose transport via PEP:Pyr PTS, periplasmatic (FRUptspp)
   D-Fructose [periplasm] + Phosphoenolpyruvate [cytosol] -> D-Fructose 1-phosphate [cytosol] + Pyruvate [cytosol]

108. Fumarate diffusion extracellular to periplasm (FUMtex)
   Fumarate [extracellular space] <-> Fumarate [periplasm]

109. Fumarate transport via proton symport (2 H), periplasmatic (FUMt2_2pp)
   Fumarate [periplasm] + 2 H+ [periplasm] -> Fumarate [cytosol] + 2 H+ [cytosol]

110. Fumarate transport via diffusion, periplasmatic (FUMtpp)
   Fumarate [cytosol] <-> Fumarate [periplasm]

111. galactitol diffusion extracellular to periplasm (GALTtex)
   galactitol [extracellular space] <-> galactitol [periplasm]

112. Galactitol transport via PEP:Pyr PTS, periplasmatic (GALTptspp)
   galactitol [periplasm] + Phosphoenolpyruvate [cytosol] -> Galactitol 1-phosphate [cytosol] + Pyruvate [cytosol]

113. D-Glucosamine diffusion extracellular to periplasm (GAMtex)
   D-Glucosamine [extracellular space] <-> D-Glucosamine [periplasm]

114. D-glucosamine transport via PEP:Pyr PTS, periplasmatic (GAMptspp)
   D-Glucosamine [periplasm] + Phosphoenolpyruvate [cytosol] -> D-Glucosamine 6-phosphate [cytosol] + Pyruvate [cytosol]

115. glycolaldehyde diffusion extracellular to periplasm (GCALDtex)
   glycolaldehyde [extracellular space] <-> glycolaldehyde [periplasm]

116. Glycoaldehydye reversible transport, periplasmatic (GCALDtpp)
   glycolaldehyde [periplasm] <-> glycolaldehyde [cytosol]

117. D-glucose diffusion extracellular to periplasm (GLC_Dtex)
   D-glucose [extracellular space] <-> D-glucose [periplasm]

118. D-glucose transport via ABC system, periplasmatic (GLCabcpp), EC 3.6.3.17
   ATP [cytosol] + D-glucose [periplasm] + H2O [cytosol] -> ADP [cytosol] + D-glucose [cytosol] + H+ [cytosol] + phosphate [cytosol]

119. D-glucose transport via PEP:Pyr PTS, periplasmatic (GLCptspp)
   D-glucose [periplasm] + Phosphoenolpyruvate [cytosol] -> D-Glucose 6-phosphate [cytosol] + Pyruvate [cytosol]

120. L-glutamate diffusion extracellular to periplasm (GLU_Ltex)
   L-glutamate [extracellular space] <-> L-glutamate [periplasm]

121. L-glutamate transport via proton symport, reversible, periplasmatic (GLUt2rpp)
   L-glutamate [periplasm] + H+ [periplasm] <-> L-glutamate [cytosol] + H+ [cytosol]

122. Major Facilitator (Mfs) Tcdb:2.A.18.6.3, periplasmatic (r1144pp)
   L-glutamate [periplasm] + Sodium [periplasm] -> L-glutamate [cytosol] + Sodium [cytosol]

123. Glycine diffusion extracellular to periplasm (GLYtex)
   Glycine [extracellular space] <-> Glycine [periplasm]

124. Glycine Reversible Transport via Proton Symport, periplasmatic (GLYt2rpp)
   Glycine [periplasm] + H+ [periplasm] <-> Glycine [cytosol] + H+ [cytosol]

125. Water diffusion extracellular to periplasm (H2Otex)
   H2O [extracellular space] <-> H2O [periplasm]

126. H2O Transport via Diffusion, periplasmatic (H2Otpp)
   H2O [periplasm] <-> H2O [cytosol]

127. Hydrogen sulfide diffusion extracellular to periplasm (H2Stex)
   Hydrogen sulfide [extracellular space] <-> Hydrogen sulfide [periplasm]

128. h2s transport (diffusion), periplasmatic (H2Stpp)
   Hydrogen sulfide [periplasm] <-> Hydrogen sulfide [cytosol]

129. Hexadecanoate (n-C16:0) diffusion extracellular to periplasm (HDCAtex)
   Hexadecanoate (n-C16:0) [extracellular space] <-> Hexadecanoate (n-C16:0) [periplasm]

130. Hexadecanoate transport via proton symport, periplasmatic (HDCAt2pp)
   H+ [periplasm] + Hexadecanoate (n-C16:0) [periplasm] -> H+ [cytosol] + Hexadecanoate (n-C16:0) [cytosol]

131. Mercury (Hg+2) ABC transporter, periplasmatic (HG2abcpp)
   ATP [cytosol] + H2O [cytosol] + Hg2+ [cytosol] -> ADP [cytosol] + H+ [cytosol] + Hg2+ [periplasm] + phosphate [cytosol]